KBase model GCF_001543175.1: One carbon pool by folate
Organism: Aerococcus urinae
8 reactions and 5 genes.
The model file names no subsystems; reactions are grouped by the subsystem or pathway that their identifiers have in BiGG, VMH, KEGG or MetaCyc, so a group may be only a fragment of its pathway.

1. 5-methyltetrahydrofolate:NADP+ oxidoreductase, EC 1.5.1.20
   NADP + 5-Methyltetrahydrofolate <-> NADPH + H+ + 5-10-Methylenetetrahydrofolate  (cytosol)
   Genes: AWM73_RS01230
   KEGG R01224

2. 5,10-methylenetetrahydrofolate:NADP+ oxidoreductase, EC 1.5.1.5
   NADP + 5-10-Methylenetetrahydrofolate <-> NADPH + 5-10-Methenyltetrahydrofolate  (cytosol)
   Genes: AWM73_RS05495
   KEGG R01220

3. 5,10-Methenyltetrahydrofolate 5-hydrolase(decyclizing), EC 3.5.4.9
   H2O + 5-10-Methenyltetrahydrofolate <-> H+ + 10-Formyltetrahydrofolate  (cytosol)
   Genes: AWM73_RS04285 or AWM73_RS05495
   KEGG R01655

4. Formate:tetrahydrofolate ligase (ADP-forming), EC 6.3.4.3
   ATP + Formate + Tetrahydrofolate <-> ADP + Phosphate + 10-Formyltetrahydrofolate  (cytosol)
   Genes: AWM73_RS04285
   KEGG R00943

5. 5-methyltetrahydrofolate:NAD+ oxidoreductase, EC 1.5.1.20
   NAD + 5-Methyltetrahydrofolate <-> NADH + H+ + 5-10-Methylenetetrahydrofolate  (cytosol)
   Genes: AWM73_RS01230
   KEGG R07168

6. 5-Formyltetrahydrofolate cyclo-ligase (ADP-forming), EC 6.3.3.2
   ATP + 5-Formyltetrahydrofolate -> ADP + Phosphate + 5-10-Methenyltetrahydrofolate  (cytosol)
   Genes: AWM73_RS04570
   KEGG R02301

7. 5,6,7,8-Tetrahydrofolate:NADP+ oxidoreductase, EC 1.5.1.3
   NADP + Tetrahydrofolate <-> NADPH + H+ + Dihydrofolate  (cytosol)
   Genes: AWM73_RS04300
   KEGG R00939

8. Dihydrofolate:NADP+ oxidoreductase, EC 1.5.1.3
   NADP + Dihydrofolate <-> NADPH + H+ + Folate  (cytosol)
   Genes: AWM73_RS04300
   KEGG R02236